Quorum sensing - Wolbachia endosymbiont of Howardula sp. HA_SPA
KEGG pathway wenh02024
Organism: Wolbachia endosymbiont of Howardula sp. HA_SPA (Prokaryotes > Bacteria > Alphaproteobacteria > Wolbachia)
Derived from the reference map by orthology, which does not show that the pathway is active here.
Only part of this genome's gene assignments is listed here.
Class: Cellular Processes > Cellular community - prokaryotes

Quorum sensing (QS) is a regulatory system that allows bacteria to share information about cell density and adjust gene expression accordingly. All QS bacteria produce and release chemical signal molecules called autoinducers (AIs) that increase in concentration as a function of cell density. The most commonly studied AIs belong to one of the following three categories: acylated homoserine lactones, also referred to as AI-1, used by Gram-negative bacteria; peptide signals, used by Gram-positive bacteria; and AI-2, used by both Gram-negative and Gram-positive bacteria. QS can be divided into at least 4 steps: production of AIs by the bacterial cell; release of AIs, either actively or passively, into the surrounding environment; recognition of AIs by specific receptors; and leading to changes in gene regulation once they exceed a threshold concentration. The processes controlled by QS include virulence, competence, conjugation, antibiotic production, motility, sporulation, and biofilm formation.

[Genes]
* secA (MC061_01695): preprotein translocase subunit SecA [K03070; EC 7.4.2.8]
* secB (MC061_02145): preprotein translocase subunit SecB [K03071]
* secE (MC061_01540): preprotein translocase subunit SecE [K03073]
* secG (MC061_00165): preprotein translocase subunit SecG [K03075]
* secY (MC061_02535): preprotein translocase subunit SecY [K03076]
* ffh (MC061_00510): signal recognition particle subunit SRP54 [K03106; EC 3.6.5.4]
* ftsY (MC061_01050): fused signal recognition particle receptor [K03110]
* yajC (MC061_02400): preprotein translocase subunit YajC [K03210]
* yidC (MC061_01445): YidC/Oxa1 family membrane protein insertase [K03217]
